GintestinalisAssemblageBGS (maureencarey/paradigm): Transport, Inner Membrane
Organism: an organism or community that the file does not name
50 reactions and 11 genes.
The model file names no subsystems; reactions are grouped by the subsystem or pathway that their identifiers have in BiGG, VMH, KEGG or MetaCyc, so a group may be only a fragment of its pathway.

1. D-carnitine transport via ABC system (periplasm) (CRNDabcppc)
   ATP [cytoplasm] + D-Carnitine [extracellular] + H2O [cytoplasm] -> ADP [cytoplasm] + D-Carnitine [cytoplasm] + H+ [cytoplasm] + Phosphate [cytoplasm]
   Genes: GL50581_1757-t26_1-p1 or GL50581_2316-t26_1-p1 or GL50581_3399-t26_1-p1

2. Phosphatidate transport via ABC system (n-C14:1, periplasm) (PA141abcppc)
   ATP [cytoplasm] + H2O [cytoplasm] + 1,2-ditetradec-7-enoyl-sn-glycerol 3-phosphate [cytoplasm] -> ADP [cytoplasm] + H+ [cytoplasm] + 1,2-ditetradec-7-enoyl-sn-glycerol 3-phosphate [periplasm] + Phosphate [cytoplasm]
   Genes: GL50581_3198-t26_1-p1 or GL50581_3254-t26_1-p1

3. Phosphatidylserine transport via ABC system (n-C12:0, periplasm) (PS120abcppc)
   ATP [cytoplasm] + H2O [cytoplasm] + Phosphatidylserine (didodecanoyl, n-C12:0) [cytoplasm] -> ADP [cytoplasm] + H+ [cytoplasm] + Phosphate [cytoplasm] + Phosphatidylserine (didodecanoyl, n-C12:0) [periplasm]
   Genes: GL50581_3254-t26_1-p1

4. Phosphatidylserine transport via ABC system (n-C16:0, periplasm) (PS160abcppc)
   ATP [cytoplasm] + H2O [cytoplasm] + Phosphatidylserine (dihexadecanoyl, n-C16:0) [cytoplasm] -> ADP [cytoplasm] + H+ [cytoplasm] + Phosphate [cytoplasm] + Phosphatidylserine (dihexadecanoyl, n-C16:0) [periplasm]
   Genes: GL50581_3254-t26_1-p1

5. Phosphatidate transport via ABC system (n-C14:0, periplasm) (PA140abcppc)
   ATP [cytoplasm] + H2O [cytoplasm] + 1,2-ditetradecanoyl-sn-glycerol 3-phosphate [cytoplasm] -> ADP [cytoplasm] + H+ [cytoplasm] + 1,2-ditetradecanoyl-sn-glycerol 3-phosphate [periplasm] + Phosphate [cytoplasm]
   Genes: GL50581_3198-t26_1-p1 or GL50581_3254-t26_1-p1

6. Phosphatidate transport via ABC system (n-C16:0, periplasm) (PA160abcppc)
   ATP [cytoplasm] + H2O [cytoplasm] + 1,2-dihexadecanoyl-sn-glycerol 3-phosphate [cytoplasm] -> ADP [cytoplasm] + H+ [cytoplasm] + 1,2-dihexadecanoyl-sn-glycerol 3-phosphate [periplasm] + Phosphate [cytoplasm]
   Genes: GL50581_3198-t26_1-p1 or GL50581_3254-t26_1-p1

7. Enterochelin transport2 via ABC system periplasm (FEENTER2tppc)
   ATP [cytoplasm] + Enterochelin [cytoplasm] + H2O [cytoplasm] -> ADP [cytoplasm] + Enterochelin [extracellular] + H+ [cytoplasm] + Phosphate [cytoplasm]
   Genes: GL50581_3139-t26_1-p1

8. L-ascorbate transport via PEP:Pyr PTS (periplasm) (ASCBptsppc)
   L-Ascorbate [extracellular] + Phosphoenolpyruvate [cytoplasm] -> L-ascorbate-6-phosphate [cytoplasm] + Pyruvate [cytoplasm]
   Genes: GL50581_4299-t26_1-p1

9. Phosphatidylserine transport via ABC system (n-C14:1, periplasm) (PS141abcppc)
   ATP [cytoplasm] + H2O [cytoplasm] + Phosphatidylserine (ditetradec-7-enoyl, n-C14:1) [cytoplasm] -> ADP [cytoplasm] + H+ [cytoplasm] + Phosphate [cytoplasm] + Phosphatidylserine (ditetradec-7-enoyl, n-C14:1) [periplasm]
   Genes: GL50581_3254-t26_1-p1

10. Phosphatidylserine transport via ABC system (n-C16:1, periplasm) (PS161abcppc)
   ATP [cytoplasm] + H2O [cytoplasm] + Phosphatidylserine (dihexadec-9-enoyl, n-C16:1) [cytoplasm] -> ADP [cytoplasm] + H+ [cytoplasm] + Phosphate [cytoplasm] + Phosphatidylserine (dihexadec-9-enoyl, n-C16:1) [periplasm]
   Genes: GL50581_3254-t26_1-p1

11. Phosphatidylethanolamine transport via ABC system (n-C14:0, periplasm) (PE140abcppc)
   ATP [cytoplasm] + H2O [cytoplasm] + Phosphatidylethanolamine (ditetradecanoyl, n-C14:0) [cytoplasm] -> ADP [cytoplasm] + H+ [cytoplasm] + Phosphatidylethanolamine (ditetradecanoyl, n-C14:0) [periplasm] + Phosphate [cytoplasm]
   Genes: GL50581_3198-t26_1-p1 or GL50581_3254-t26_1-p1

12. Nitrate transport via ABC system (periplasm) (NO3abcppc), EC 3.6.3.26
   ATP [cytoplasm] + H2O [cytoplasm] + Nitrate [extracellular] -> ADP [cytoplasm] + H+ [cytoplasm] + Nitrate [cytoplasm] + Phosphate [cytoplasm]
   Genes: GL50581_3481-t26_1-p1 and GL50581_3481-t26_1-p1

13. 1,4-alpha-D-glucan transport via ABC system (periplasm) (14GLUCANabcppc)
   1,4-alpha-D-glucan [extracellular] + ATP [cytoplasm] + H2O [cytoplasm] -> 1,4-alpha-D-glucan [cytoplasm] + ADP [cytoplasm] + H+ [cytoplasm] + Phosphate [cytoplasm]
   Genes: GL50581_1717-t26_1-p1

14. Phosphatidylethanolamine transport via ABC system (n-C16:0, periplasm) (PE160abcppc)
   ATP [cytoplasm] + H2O [cytoplasm] + Phosphatidylethanolamine (dihexadecanoyl, n-C16:0) [cytoplasm] -> ADP [cytoplasm] + H+ [cytoplasm] + Phosphatidylethanolamine (dihexadecanoyl, n-C16:0) [periplasm] + Phosphate [cytoplasm]
   Genes: GL50581_3198-t26_1-p1 or GL50581_3254-t26_1-p1

15. Phosphatidylglycerol transport via ABC system (n-C16:0, periplasm) (PG160abcppc)
   ATP [cytoplasm] + H2O [cytoplasm] + Phosphatidylglycerol (dihexadecanoyl, n-C16:0) [cytoplasm] -> ADP [cytoplasm] + H+ [cytoplasm] + Phosphatidylglycerol (dihexadecanoyl, n-C16:0) [periplasm] + Phosphate [cytoplasm]
   Genes: GL50581_3198-t26_1-p1 or GL50581_3254-t26_1-p1

16. Phosphatidylethanolamine transport via ABC system (n-C16:1, periplasm) (PE161abcppc)
   ATP [cytoplasm] + H2O [cytoplasm] + Phosphatidylethanolamine (dihexadec-9enoyl, n-C16:1) [cytoplasm] -> ADP [cytoplasm] + H+ [cytoplasm] + Phosphatidylethanolamine (dihexadec-9enoyl, n-C16:1) [periplasm] + Phosphate [cytoplasm]
   Genes: GL50581_3198-t26_1-p1 or GL50581_3254-t26_1-p1

17. Phosphatidylglycerophosphate transport via ABC system (n-C12:0, periplasm) (PGP120abcppc)
   ATP [cytoplasm] + H2O [cytoplasm] + Phosphatidylglycerophosphate (didodecanoyl, n-C12:0) [cytoplasm] -> ADP [cytoplasm] + H+ [cytoplasm] + Phosphatidylglycerophosphate (didodecanoyl, n-C12:0) [periplasm] + Phosphate [cytoplasm]
   Genes: GL50581_3198-t26_1-p1 or GL50581_3254-t26_1-p1

18. Phosphatidylglycerol transport via ABC system (n-C12:0, periplasm) (PG120abcppc)
   ATP [cytoplasm] + H2O [cytoplasm] + Phosphatidylglycerol (didodecanoyl, n-C12:0) [cytoplasm] -> ADP [cytoplasm] + H+ [cytoplasm] + Phosphatidylglycerol (didodecanoyl, n-C12:0) [periplasm] + Phosphate [cytoplasm]
   Genes: GL50581_3198-t26_1-p1 or GL50581_3254-t26_1-p1

19. Phosphatidylglycerophosphate transport via ABC system (n-C14:1, periplasm) (PGP141abcppc)
   ATP [cytoplasm] + H2O [cytoplasm] + Phosphatidylglycerophosphate (ditetradec-7-enoyl, n-C14:1) [cytoplasm] -> ADP [cytoplasm] + H+ [cytoplasm] + Phosphatidylglycerophosphate (ditetradec-7-enoyl, n-C14:1) [periplasm] + Phosphate [cytoplasm]
   Genes: GL50581_3198-t26_1-p1 or GL50581_3254-t26_1-p1

20. Phosphatidylglycerol transport via ABC system (n-C14:0, periplasm) (PG140abcppc)
   ATP [cytoplasm] + H2O [cytoplasm] + Phosphatidylglycerol (ditetradecanoyl, n-C14:0) [cytoplasm] -> ADP [cytoplasm] + H+ [cytoplasm] + Phosphatidylglycerol (ditetradecanoyl, n-C14:0) [periplasm] + Phosphate [cytoplasm]
   Genes: GL50581_3198-t26_1-p1 or GL50581_3254-t26_1-p1

21. Phosphatidylglycerol transport via ABC system (n-C18:1, periplasm) (PG181abcppc)
   ATP [cytoplasm] + H2O [cytoplasm] + Phosphatidylglycerol (dioctadec-11-enoyl, n-C18:1) [cytoplasm] -> ADP [cytoplasm] + H+ [cytoplasm] + Phosphatidylglycerol (dioctadec-11-enoyl, n-C18:1) [periplasm] + Phosphate [cytoplasm]
   Genes: GL50581_3198-t26_1-p1 or GL50581_3254-t26_1-p1

22. Phosphatidylglycerophosphate transport via ABC system (n-C16:1, periplasm) (PGP161abcppc)
   ATP [cytoplasm] + H2O [cytoplasm] + Phosphatidylglycerophosphate (dihexadec-9-enoyl, n-C16:1) [cytoplasm] -> ADP [cytoplasm] + H+ [cytoplasm] + Phosphatidylglycerophosphate (dihexadec-9-enoyl, n-C16:1) [periplasm] + Phosphate [cytoplasm]
   Genes: GL50581_3198-t26_1-p1 or GL50581_3254-t26_1-p1

23. Phosphatidylglycerophosphate transport via ABC system (n-C18:0, periplasm) (PGP180abcppc)
   ATP [cytoplasm] + H2O [cytoplasm] + Phosphatidylglycerophosphate (dioctadecanoyl, n-C18:0) [cytoplasm] -> ADP [cytoplasm] + H+ [cytoplasm] + Phosphatidylglycerophosphate (dioctadecanoyl, n-C18:0) [periplasm] + Phosphate [cytoplasm]
   Genes: GL50581_3198-t26_1-p1 or GL50581_3254-t26_1-p1

24. Phosphatidate transport via ABC system (n-C12:0, periplasm) (PA120abcppc)
   ATP [cytoplasm] + H2O [cytoplasm] + 1,2-didodecanoyl-sn-glycerol 3-phosphate [cytoplasm] -> ADP [cytoplasm] + H+ [cytoplasm] + 1,2-didodecanoyl-sn-glycerol 3-phosphate [periplasm] + Phosphate [cytoplasm]
   Genes: GL50581_3198-t26_1-p1 or GL50581_3254-t26_1-p1

25. KDO(2)-lipid IV A transport via ABC system (periplasm) (K2L4Aabcppc)
   ATP [cytoplasm] + H2O [cytoplasm] + KDO(2)-lipid IV(A) [cytoplasm] -> ADP [cytoplasm] + H+ [cytoplasm] + KDO(2)-lipid IV(A) [extracellular] + Phosphate [cytoplasm]
   Genes: GL50581_3198-t26_1-p1 or GL50581_3254-t26_1-p1

26. Phosphatidate transport via ABC system (n-C18:0, periplasm) (PA180abcppc)
   ATP [cytoplasm] + H2O [cytoplasm] + 1,2-dioctadecanoyl-sn-glycerol 3-phosphate [cytoplasm] -> ADP [cytoplasm] + H+ [cytoplasm] + 1,2-dioctadecanoyl-sn-glycerol 3-phosphate [periplasm] + Phosphate [cytoplasm]
   Genes: GL50581_3198-t26_1-p1 or GL50581_3254-t26_1-p1

27. Phosphatidate transport via ABC system (n-C18:1, periplasm) (PA181abcppc)
   ATP [cytoplasm] + H2O [cytoplasm] + 1,2-dioctadec-11-enoyl-sn-glycerol 3-phosphate [cytoplasm] -> ADP [cytoplasm] + H+ [cytoplasm] + 1,2-dioctadec-11-enoyl-sn-glycerol 3-phosphate [periplasm] + Phosphate [cytoplasm]
   Genes: GL50581_3198-t26_1-p1 or GL50581_3254-t26_1-p1

28. Phosphatidylethanolamine transport via ABC system (n-C12:0, periplasm) (PE120abcppc)
   ATP [cytoplasm] + H2O [cytoplasm] + Phosphatidylethanolamine (didodecanoyl, n-C12:0) [cytoplasm] -> ADP [cytoplasm] + H+ [cytoplasm] + Phosphatidylethanolamine (didodecanoyl, n-C12:0) [periplasm] + Phosphate [cytoplasm]
   Genes: GL50581_3198-t26_1-p1 or GL50581_3254-t26_1-p1

29. Phosphatidylethanolamine transport via ABC system (n-C18:0, periplasm) (PE180abcppc)
   ATP [cytoplasm] + H2O [cytoplasm] + Phosphatidylethanolamine (dioctadecanoyl, n-C18:0) [cytoplasm] -> ADP [cytoplasm] + H+ [cytoplasm] + Phosphatidylethanolamine (dioctadecanoyl, n-C18:0) [periplasm] + Phosphate [cytoplasm]
   Genes: GL50581_3198-t26_1-p1 or GL50581_3254-t26_1-p1

30. Phosphatidylethanolamine transport via ABC system (n-C18:1, periplasm) (PE181abcppc)
   ATP [cytoplasm] + H2O [cytoplasm] + Phosphatidylethanolamine (dioctadec-11-enoyl, n-C18:1) [cytoplasm] -> ADP [cytoplasm] + H+ [cytoplasm] + Phosphatidylethanolamine (dioctadec-11-enoyl, n-C18:1) [periplasm] + Phosphate [cytoplasm]
   Genes: GL50581_3198-t26_1-p1 or GL50581_3254-t26_1-p1

31. Phosphatidylglycerol transport via ABC system (n-C14:1, periplasm) (PG141abcppc)
   ATP [cytoplasm] + H2O [cytoplasm] + Phosphatidylglycerol (ditetradec-7-enoyl, n-C14:1) [cytoplasm] -> ADP [cytoplasm] + H+ [cytoplasm] + Phosphatidylglycerol (ditetradec-7-enoyl, n-C14:1) [periplasm] + Phosphate [cytoplasm]
   Genes: GL50581_3198-t26_1-p1 or GL50581_3254-t26_1-p1

32. Phosphatidylglycerol transport via ABC system (n-C18:0, periplasm) (PG180abcppc)
   ATP [cytoplasm] + H2O [cytoplasm] + Phosphatidylglycerol (dioctadecanoyl, n-C18:0) [cytoplasm] -> ADP [cytoplasm] + H+ [cytoplasm] + Phosphatidylglycerol (dioctadecanoyl, n-C18:0) [periplasm] + Phosphate [cytoplasm]
   Genes: GL50581_3198-t26_1-p1 or GL50581_3254-t26_1-p1

33. Phosphatidylglycerophosphate transport via ABC system (n-C14:0, periplasm) (PGP140abcppc)
   ATP [cytoplasm] + H2O [cytoplasm] + Phosphatidylglycerophosphate (ditetradecanoyl, n-C14:0) [cytoplasm] -> ADP [cytoplasm] + H+ [cytoplasm] + Phosphatidylglycerophosphate (ditetradecanoyl, n-C14:0) [periplasm] + Phosphate [cytoplasm]
   Genes: GL50581_3198-t26_1-p1 or GL50581_3254-t26_1-p1

34. Phosphatidate transport via ABC system (n-C16:1, periplasm) (PA161abcppc)
   ATP [cytoplasm] + H2O [cytoplasm] + 1,2-dihexadec-9-enoyl-sn-glycerol 3-phosphate [cytoplasm] -> ADP [cytoplasm] + H+ [cytoplasm] + 1,2-dihexadec-9-enoyl-sn-glycerol 3-phosphate [periplasm] + Phosphate [cytoplasm]
   Genes: GL50581_3198-t26_1-p1 or GL50581_3254-t26_1-p1

35. Phosphatidylethanolamine transport via ABC system (n-C14:1, periplasm) (PE141abcppc)
   ATP [cytoplasm] + H2O [cytoplasm] + Phosphatidylethanolamine (ditetradec-7-enoyl, n-C14:1) [cytoplasm] -> ADP [cytoplasm] + H+ [cytoplasm] + Phosphatidylethanolamine (ditetradec-7-enoyl, n-C14:1) [periplasm] + Phosphate [cytoplasm]
   Genes: GL50581_3198-t26_1-p1 or GL50581_3254-t26_1-p1

36. Phosphatidylglycerol transport via ABC system (n-C16:1, periplasm) (PG161abcppc)
   ATP [cytoplasm] + H2O [cytoplasm] + Phosphatidylglycerol (dihexadec-9-enoyl, n-C16:1) [cytoplasm] -> ADP [cytoplasm] + H+ [cytoplasm] + Phosphatidylglycerol (dihexadec-9-enoyl, n-C16:1) [periplasm] + Phosphate [cytoplasm]
   Genes: GL50581_3198-t26_1-p1 or GL50581_3254-t26_1-p1

37. Phosphatidylglycerophosphate transport via ABC system (n-C16:0, periplasm) (PGP160abcppc)
   ATP [cytoplasm] + H2O [cytoplasm] + Phosphatidylglycerophosphate (dihexadecanoyl, n-C16:0) [cytoplasm] -> ADP [cytoplasm] + H+ [cytoplasm] + Phosphatidylglycerophosphate (dihexadecanoyl, n-C16:0) [periplasm] + Phosphate [cytoplasm]
   Genes: GL50581_3198-t26_1-p1 or GL50581_3254-t26_1-p1

38. Phosphatidylglycerophosphate transport via ABC system (n-C18:1, periplasm) (PGP181abcppc)
   ATP [cytoplasm] + H2O [cytoplasm] + Phosphatidylglycerophosphate (dioctadec-11-enoyl, n-C18:1) [cytoplasm] -> ADP [cytoplasm] + H+ [cytoplasm] + Phosphatidylglycerophosphate (dioctadec-11-enoyl, n-C18:1) [periplasm] + Phosphate [cytoplasm]
   Genes: GL50581_3198-t26_1-p1 or GL50581_3254-t26_1-p1

39. Isethionate transport via ABC system (periplasm) (ISETACabcppc)
   ATP [cytoplasm] + H2O [cytoplasm] + Isethionic acid [extracellular] -> ADP [cytoplasm] + H+ [cytoplasm] + Isethionic acid [cytoplasm] + Phosphate [cytoplasm]
   Genes: GL50581_737-t26_1-p1

40. 2-O-alpha-mannosyl-D-glycerate transport via PEP:Pyr PTS (periplasm) (MANGLYCptsppc)
   2(alpha-D-Mannosyl)-D-glycerate [extracellular] + Phosphoenolpyruvate [cytoplasm] -> 2(alpha-D-Mannosyl-6-phosphate)-D-glycerate [cytoplasm] + Pyruvate [cytoplasm]
   Genes: GL50581_4299-t26_1-p1

41. Chromate transport via ABC system (periplasm) (CRO4abcppc)
   ATP [cytoplasm] + Chromate [extracellular] + H2O [cytoplasm] -> ADP [cytoplasm] + Chromate [cytoplasm] + H+ [cytoplasm] + Phosphate [cytoplasm]
   Genes: GL50581_737-t26_1-p1

42. N-acetylmuramate transport via PEP:Pyr PTS (periplasm) (ACMUMptsppc)
   N-Acetylmuramate [extracellular] + Phosphoenolpyruvate [cytoplasm] -> N-acetylmuramate 6-phosphate [cytoplasm] + Pyruvate [cytoplasm]
   Genes: GL50581_4299-t26_1-p1

43. Butanesulfonate transport via ABC system (periplasm) (BUTSO3abcppc)
   ATP [cytoplasm] + Butanesulfonate [extracellular] + H2O [cytoplasm] -> ADP [cytoplasm] + Butanesulfonate [cytoplasm] + H+ [cytoplasm] + Phosphate [cytoplasm]
   Genes: GL50581_737-t26_1-p1

44. Phosphatidylserine transport via ABC system (n-C18:1, periplasm) (PS181abcppc)
   ATP [cytoplasm] + H2O [cytoplasm] + Phosphatidylserine (dioctadec-11-enoyl, n-C18:1) [cytoplasm] -> ADP [cytoplasm] + H+ [cytoplasm] + Phosphate [cytoplasm] + Phosphatidylserine (dioctadec-11-enoyl, n-C18:1) [periplasm]
   Genes: GL50581_3254-t26_1-p1

45. Chitobiose transport via PEP:Pyr PTS (periplasm) (CHTBSptsppc)
   N,N'-diacetylchitobiose [extracellular] + Phosphoenolpyruvate [cytoplasm] -> Diacetylchitobiose-6-phosphate [cytoplasm] + Pyruvate [cytoplasm]
   Genes: GL50581_4299-t26_1-p1

46. D-alanyl-D-alanine (DalaDala) transport via ABC system (periplasm) (ALAALAabcppc)
   D-Alanyl-D-alanine [extracellular] + ATP [cytoplasm] + H2O [cytoplasm] -> ADP [cytoplasm] + D-Alanyl-D-alanine [cytoplasm] + H+ [cytoplasm] + Phosphate [cytoplasm]
   Genes: GL50581_1742-t26_1-p1

47. Salmochelin S4 transport via ABC system periplasm (SALCHS4abcppc)
   ATP [cytoplasm] + H2O [cytoplasm] + Salmochelin-S4 [cytoplasm] -> ADP [cytoplasm] + H+ [cytoplasm] + Phosphate [cytoplasm] + Salmochelin-S4 [extracellular]
   Genes: GL50581_3139-t26_1-p1

48. Phosphatidylserine transport via ABC system (n-C14:0, periplasm) (PS140abcppc)
   ATP [cytoplasm] + H2O [cytoplasm] + Phosphatidylserine (ditetradecanoyl, n-C14:0) [cytoplasm] -> ADP [cytoplasm] + H+ [cytoplasm] + Phosphate [cytoplasm] + Phosphatidylserine (ditetradecanoyl, n-C14:0) [periplasm]
   Genes: GL50581_3254-t26_1-p1

49. Phosphatidylserine transport via ABC system (n-C18:0, periplasm) (PS180abcppc)
   ATP [cytoplasm] + H2O [cytoplasm] + Phosphatidylserine (dioctadecanoyl, n-C18:0) [cytoplasm] -> ADP [cytoplasm] + H+ [cytoplasm] + Phosphate [cytoplasm] + Phosphatidylserine (dioctadecanoyl, n-C18:0) [periplasm]
   Genes: GL50581_3254-t26_1-p1

50. Sulfite transport via ABC system (periplasm) (SO3abcppc)
   ATP [cytoplasm] + H2O [cytoplasm] + Sulfite [extracellular] -> ADP [cytoplasm] + H+ [cytoplasm] + Phosphate [cytoplasm] + Sulfite [cytoplasm]
   Genes: GL50581_737-t26_1-p1